Glutamate metabolism in Ruminococcus bromii L2-63
Subsystem of AGORA 1.03 Ruminococcus bromii L2-63, a genome-scale metabolic model of Ruminococcus bromii L2-63. It holds 6 reactions and 6 genes.

1. glutamate racemase (GLUR), EC 5.1.1.3
   D-Glutamate <-> L-glutamate(1-)  (cytosol)
   Genes: 657321.5.peg.754

2. L-Alanine Transaminase (ALATA_L), EC 2.6.1.2
   2-Oxoglutarate + L-alanine <-> L-glutamate(1-) + pyruvate  (cytosol)

3. Glutamine Synthetase (GLNS), EC 6.3.1.2
   ATP + L-glutamate(1-) + Ammonium -> ADP + L-glutamine + proton + hydrogenphosphate  (cytosol)
   Genes: 657321.5.peg.118

4. L-Glutamate:NADP+ oxidoreductase (transaminating) (GLUOX)
   2 L-glutamate(1-) + Nicotinamide adenine dinucleotide phosphate <-> 2-Oxoglutarate + L-glutamine + proton + Nicotinamide adenine dinucleotide phosphate - reduced  (cytosol)
   Genes: (657321.5.peg.116 and 657321.5.peg.117) or (657321.5.peg.117 and 657321.5.peg.1355)

5. glutamate dehydrogenase (NADP) (GLUDy), EC 1.4.1.13, 1.4.1.3, 1.4.1.4
   L-glutamate(1-) + Water + Nicotinamide adenine dinucleotide phosphate <-> 2-Oxoglutarate + proton + Nicotinamide adenine dinucleotide phosphate - reduced + Ammonium  (cytosol)
   Genes: 657321.5.peg.458

6. glutamate synthase (NADPH) (GLUSy), EC 1.4.1.13
   2-Oxoglutarate + L-glutamine + proton + Nicotinamide adenine dinucleotide phosphate - reduced -> 2 L-glutamate(1-) + Nicotinamide adenine dinucleotide phosphate  (cytosol)
   Genes: (657321.5.peg.116 and 657321.5.peg.117) or 657321.5.peg.1355